One subsystem of Model Exported from COBRA Toolbox (emilpaulitz/PCM), a genome-scale metabolic model of Arabidopsis thaliana: 4 reactions and 12 genes.

1. succinate:quinone oxidoreductase, EC 1.3.5.1
   Quinone + Succinate → 2 H+, proton + Fumarate + Hydroquinone  (chloroplast)
   Note: Imported from aragem model, gpr from Uniprot

2. 4-aminobutanoate:2-oxoglutarate aminotransferase, EC 2.6.1.19
   alpha-Ketoglutarate, 2-Oxoglutarate + H+, proton + 4-Aminobutanoate ⇌ Glutamate + Succinate semialdehyde  (chloroplast)
   Genes: Potri.016G018500 or Potri.006G020900
   Note: Evidence and GPR from Uniprot or BRENDA

3. L-glutamate 1-carboxy-lyase (4-aminobutanoate-forming), EC 4.1.1.15
   Glutamate + H+, proton → CO2, carbon dioxide + 4-Aminobutanoate  (chloroplast)
   Genes: Potri.T059300 or Potri.010G100500 or Potri.T059200 or Potri.008G141100 or Potri.004G075300 or Potri.004G075200 or Potri.012G039000
   Note: Evidence and GPR from Uniprot or BRENDA

4. succinate-semialdehyde:NAD+ oxidoreductase, EC 1.2.1.16, 1.2.1.24
   H2O, water + NAD+ + Succinate semialdehyde → NADH + H+, proton + Succinate  (chloroplast)
   Genes: Potri.016G102000 or Potri.010G174000 or Potri.008G081900
   Note: Evidence and GPR from Uniprot or BRENDA

Subsystem: Butanoate metabolism